Saccharomyces cerevisiae-M-839.6428285154482 (SandraCastilloPriego/CarveFungi): Alanine, aspartate and glutamate metabolism
Organism: Saccharomyces cerevisiae
18 reactions and 31 genes.
The model file names no subsystems; reactions are grouped by the subsystem or pathway that their identifiers have in BiGG, VMH, KEGG or MetaCyc, so a group may be only a fragment of its pathway.

1. L-Aspartate:2-oxoglutarate aminotransferase (2.6.1.1)
   L-glutamate + oxaloacetate(2-) <-> 2-oxoglutarate + L-aspartate  (peroxisome)
   KEGG R00355

2. succinate-semialdehyde:NADP+ oxidoreductase (1.2.1.16|1.2.1.79)
   H2O + NADP(3-) + succinicate semialdehyde(1-) -> 2 H+ + NADPH(4-) + succinate(2-)  (cytosol)
   Genes: NP_009560.1
   KEGG R00714

3. L-glutamate:NADP+ oxidoreductase (deaminating) (1.4.1.3|1.4.1.4|1.4.1.13)
   2-oxoglutarate + H+ + NADPH(4-) + ammonium -> L-glutamate + H2O + NADP(3-)  (cytosol)
   Genes: NP_015020.3 or NP_009339.1 or NP_010110.1
   KEGG R00248

4. L-Aspartate:2-oxoglutarate aminotransferase (2.6.1.1)
   L-glutamate + oxaloacetate(2-) <-> 2-oxoglutarate + L-aspartate  (cytosol)
   Genes: NP_013127.2
   KEGG R00355

5. L-glutamate:NAD+ oxidoreductase (transaminating) (1.4.1.14)
   2-oxoglutarate + L-glutamine zwitterion + H+ + NADH(2-) -> 2 L-glutamate + NAD(1-)  (cytosol)
   Genes: NP_010110.1
   KEGG R00093

6. L-glutamate 1-carboxy-lyase (4-aminobutanoate-forming) (4.1.1.15)
   L-glutamate -> 4-aminobutanoate + CO2  (cytosol)
   Genes: NP_013976.1
   KEGG R00261

7. 4-aminobutanoate:2-oxoglutarate aminotransferase (2.6.1.19)
   4-aminobutanoate + 2-oxoglutarate + H+ -> L-glutamate + succinicate semialdehyde(1-)  (cytosol)
   Genes: NP_011533.3
   KEGG R01648

8. L-Glutamate:ammonia ligase (ADP-forming) (6.3.1.2)
   ATP(4-) + L-glutamate + ammonium -> ADP(3-) + L-glutamine zwitterion + H+ + phosphate  (cytosol)
   Genes: NP_015360.2
   KEGG R00253

9. (1.4.1.13|1.4.7.1|3.5.1.2|3.5.1.38|4.3.3.6|6.3.4.2|6.3.5.2|6.3.5.4|6.3.5.5), EC 1.4.1.14, 4.3.2.10, 6.3.5.13
   L-glutamine zwitterion + H2O -> L-glutamate + ammonium  (cytosol)
   Genes: NP_013944.1 or NP_010110.1 or NP_012637.4 or NP_009514.1 or NP_012405.2 or NP_014066.1 or NP_116596.1 or NP_013814.1 or NP_013813.1 or NP_011640.1 or NP_015471.1
   KEGG R00256

10. L-glutamine:D-fructose-6-phosphate isomerase (deaminating) (2.6.1.16)
   beta-D-fructofuranose 6-phosphate(2-) + L-glutamine zwitterion -> alpha-D-glucosamine 6-phosphate + L-glutamate  (cytosol)
   Genes: NP_012818.1
   KEGG R00768

11. L-aspartate:L-glutamine amido-ligase (AMP-forming) (6.3.5.4)
   L-aspartate + ATP(4-) + L-glutamine zwitterion + H2O -> AMP(2-) + L-asparagine zwitterion + L-glutamate + H+ + diphosphate(3-)  (cytosol)
   Genes: NP_011640.1 or NP_015471.1
   KEGG R00578

12. L-asparagine amidohydrolase (3.5.1.1|3.5.1.38|3.5.5.4)
   L-asparagine zwitterion + H2O -> L-aspartate + ammonium  (cytosol)
   Genes: NP_013256.1 or NP_013259.1 or NP_013258.1 or NP_010607.3 or NP_013261.1 or NP_012102.1
   KEGG R00485

13. L-Citrulline:L-aspartate ligase (AMP-forming) (6.3.4.5)
   L-aspartate + ATP(4-) + L-citrulline zwitterion -> AMP(2-) + (N(omega)-L-arginino)succinate(1-) + H+ + diphosphate(3-)  (cytosol)
   Genes: NP_014583.2
   KEGG R01954

14. 2-(Nomega-L-arginino)succinate arginine-lyase (fumarate-forming) (4.3.2.1)
   (N(omega)-L-arginino)succinate(1-) <-> L-argininium + fumarate(2-)  (cytosol)
   Genes: NP_011882.1
   KEGG R01086

15. L-glutamate:NAD+ oxidoreductase (deaminating) (1.4.1.2|1.4.1.3)
   2-oxoglutarate + H+ + NADH(2-) + ammonium -> L-glutamate + H2O + NAD(1-)  (cytosol)
   Genes: NP_010066.1
   KEGG R00243

16. L-glutamate:NADP+ oxidoreductase (deaminating) (1.4.1.3|1.4.1.4|1.4.1.13)
   2-oxoglutarate + H+ + NADPH(4-) + ammonium -> L-glutamate + H2O + NADP(3-)  (mitochondrion)
   KEGG R00248

17. L-Aspartate:2-oxoglutarate aminotransferase (2.6.1.1)
   L-glutamate + oxaloacetate(2-) <-> 2-oxoglutarate + L-aspartate  (mitochondrion)
   Genes: NP_013243.1 or NP_012816.1
   KEGG R00355

18. L-Alanine:2-oxoglutarate aminotransferase (2.6.1.2)
   L-glutamate + pyruvate -> 2-oxoglutarate + L-alanine zwitterion  (mitochondrion)
   Genes: NP_013190.1
   KEGG R00258

Genes: NP_009560.1, NP_013944.1, NP_010110.1, NP_012637.4, NP_009514.1, NP_012405.2, NP_014066.1, NP_116596.1, NP_013814.1, NP_013813.1, NP_011640.1, NP_015471.1, NP_010066.1, NP_015020.3, NP_009339.1, NP_013127.2, NP_013243.1, NP_012816.1, NP_012818.1, NP_011533.3, NP_013190.1, NP_013256.1, NP_013259.1, NP_013258.1, NP_010607.3, NP_013261.1, NP_012102.1, NP_013976.1, NP_011882.1, NP_015360.2, NP_014583.2